Glyoxylate and dicarboxylate metabolism in an organism or community that the file does not name
Subsystem of P1_H3 (Mvgnu/glyclact), a genome-scale metabolic model of an organism or community that the file does not name. It holds 3 reactions and 6 genes.
The model file names no subsystems; reactions are grouped by the subsystem or pathway that their identifiers have in BiGG, VMH, KEGG or MetaCyc, so a group may be only a fragment of its pathway.

1. Glycolate oxidase (GLYCTO1), EC 1.1.3.15
   Glycolate + O2 -> Glyoxylate + Hydrogen peroxide  (cytosol)
   Genes: PNJCJDOM_02549 or PNJCJDOM_02550 or (PNJCJDOM_02388 and PNJCJDOM_02550)

2. Glyoxylate oxidase (GLXO1)
   Glyoxylate + H2O + NAD+ -> 2 H+ + NADH + Oxalate  (cytosol)
   Genes: PNJCJDOM_00632

3. Glycine oxidase (GLYO1), EC 1.4.3.19, 1.4.3.3
   Glycine + H2O + O2 -> Glyoxylate + Hydrogen peroxide + Ammonium  (cytosol)
   Genes: PNJCJDOM_00527 or PNJCJDOM_01834

Genes: PNJCJDOM_00632, PNJCJDOM_02549, PNJCJDOM_02550, PNJCJDOM_02388, PNJCJDOM_00527, PNJCJDOM_01834